Lipoic acid metabolism in Streptococcus sanguinis (strain SK36)
Subsystem of Path2Models BMID000000140226, a genome-scale metabolic model of Streptococcus sanguinis (strain SK36). It holds 2 reactions and 2 genes.
The model assigns no subsystems; reactions are grouped by the KEGG pathway of their KEGG reaction, so a group may be only a fragment of its pathway. Arrows are two-way because the pipeline did not curate directions.

1. R07771, EC 2.7.7.63
   AMP + a [lipoyl-carrier protein] N6-lipoyl-L-lysine <-> lipoyl-AMP(1-) + apoprotein  (intracellular)
   Genes: SSA_1173

2. ATP:lipoate adenylyltransferase, EC 2.7.7.63
   H(+) + lipoate + ATP <-> diphosphate(3-) + lipoyl-AMP(1-)  (intracellular)
   Genes: SSA_1173 or MetaCyc_GHEN_1152_MONOMER

Genes: SSA_1173, MetaCyc_GHEN_1152_MONOMER